Pathway: Nitrogen cycle - Paramixta manurensis
KEGG pathway pmak01310
Organism: Paramixta manurensis (Prokaryotes > Bacteria > Enterobacteria > Paramixta)
Projected from a reference pathway through KEGG orthologs, so not all of it need apply to this organism.
Class: Pathway map

This map is essentially the same as map00910 Nitrogen metabolism, but an emphasis here is how chemical compounds are transformed as a biogeochemical cycle and how different microorganisms are involved in specific transformation processes represented by KEGG module M numbers. They include: nitrogen fixation of converting atmospheric nitrogen to ammonia by diazotrophs, such as Rhizobium and Klebsiella, nitrification or oxidation of ammonia to nitrite and nitrate by denitrifying bacteria, such as Nitrosospira, denitrification or reduction of nitrate ultimately to molecular nitrogen by denitrifying bacteria, such as Pseudomonas, dissimilatory nitrate reduction from nitrate to ammonia by many bacteria including Enterobacteria, and annamox or anaerobic ammonium oxidation for conversion of nitrite and ammonium ion directly to molecular nitrogen by certain Planctomycetota. In the nitrogen cycle, eukaryotes are involved only in the energy-consuming assimilatory nitrate reduction. More details of organism groups responsible for each transformation step can be viewed from Taxonomy mapping.

Dissimilatory nitrate reduction, nitrate => ammonia (module M00530, complete in this genome):
Step 1: Nitrate => Nitrite. Nitrite + Acceptor + H2O <=> Nitrate + Reduced acceptor (R00798, EC 1.7.99.-). Catalysed by nitrate reductase / nitrite oxidoreductase, alpha subunit: PMPD1_3237; nitrate reductase / nitrite oxidoreductase, beta subunit: PMPD1_3236; nitrate reductase gamma subunit: PMPD1_3234. Alternatively: Nitrate + Hydroquinone <=> Nitrite + Quinone + H2O (R09497, EC 1.7.5.1). Catalysed by nitrate reductase / nitrite oxidoreductase, alpha subunit: PMPD1_3237; nitrate reductase / nitrite oxidoreductase, beta subunit: PMPD1_3236; nitrate reductase gamma subunit: PMPD1_3234.
Step 2: Nitrite => Ammonia. Ammonia + 3 NAD+ + 2 H2O <=> Nitrite + 3 NADH + 3 H+ (R00787, EC 1.7.1.15). Catalysed by nitrite reductase (NADH) large subunit: PMPD1_0334; nitrite reductase (NADH) small subunit: PMPD1_0333.

Modules complete in this genome:
- Dissimilatory nitrate reduction, nitrate => ammonia (M00530)
